One subsystem of EMBL GEMs Staphylococcus sciuri FDAARGOS 285, a genome-scale metabolic model of Staphylococcus sciuri FDAARGOS 285: 3 reactions and 2 genes.
The model file names no subsystems; reactions are grouped by the subsystem or pathway that their identifiers have in BiGG, VMH, KEGG or MetaCyc, so a group may be only a fragment of its pathway.

- Crotonoyl-CoA + H+ + NADH -> Butanoyl-CoA + NAD+ in the cytosol. Acyl-CoA dehydrogenase (butanoyl-CoA) (EC 1.3.99.2), encoded by WP_084755780.1.
- H+ + Trans-Hex-2-enoyl-CoA + NADH -> Hexanoyl-CoA (n-C6:0CoA) + NAD+ in the cytosol. Acyl-CoA dehydrogenase (hexanoyl-CoA) (EC 1.3.1.44), encoded by WP_084755780.1.
- ATP + CoA + Tetradecanoate (n-C14:0) -> AMP + Diphosphate + Tetradecanoyl-CoA (n-C14:0CoA) in the cytosol. Fatty acid  CoA ligase  tetradecanoate, encoded by WP_088592435.1.

Subsystem: Fatty Acid Degradation